Pathway: Streptomycin biosynthesis - Dyella sp. M7H15-1
KEGG pathway dye00521
Organism: Dyella sp. M7H15-1 (Prokaryotes > Bacteria > other Gammaproteobacteria > Dyella)
Genes are placed on KEGG's reference pathway by orthology. The organism may not use every step.
Class: Metabolism > Biosynthesis of other secondary metabolites

Streptomycin is an aminocyclitol-aminoglycoside antibiotic produced by Streptomyces griseus. Streptomycin consists of aminocyclitol (streptidine), 6-deoxyhexose (streptose), and N-methyl-L-glucosamine moieties, which are formed by independent biosynthetic pathways. All of the moieties are derived from D-glucose. The streptidine moiety is synthesized via myo-inositol, which is then oxidized at C-1 and transaminated to give scyllo-inosamine. After phosphorylation, the compound is transamidinated by arginine. The same procedure is repeated at the C-3 position. The streptose moiety is made from D-glucose via a dTDP-glucose pathway. The exact biosynthetic route for the N-methyl-L-glucosamine moiety is unknown, though the biosynthetic gene cluster have been proposed.

## dTDP-L-Rha biosynthesis, Glc-1P => dTDP-L-Rha (module M00793, complete in this genome)
1) D-Glucose 1-phosphate => dTDP-glucose. dTTP + D-Glucose 1-phosphate <=> Diphosphate + dTDP-glucose (R02328, EC 2.7.7.24). Catalysed by glucose-1-phosphate thymidylyltransferase: rfbA (EO087_13815).
2) dTDP-glucose => dTDP-4-oxo-6-deoxy-D-glucose. dTDP-glucose <=> dTDP-4-oxo-6-deoxy-D-glucose + H2O (R06513, EC 4.2.1.46). Catalysed by dTDP-glucose 4,6-dehydratase: rfbB (EO087_13820).
3) dTDP-4-oxo-6-deoxy-D-glucose <=> dTDP-4-dehydro-beta-L-rhamnose (R06514, EC 5.1.3.13). Catalysed by dTDP-4-dehydrorhamnose 3,5-epimerase: rfbC (EO087_13810).
4) dTDP-4-dehydro-beta-L-rhamnose => dTDP-L-rhamnose. dTDP-L-rhamnose + NADP+ <=> dTDP-4-dehydro-beta-L-rhamnose + NADPH + H+ (R02777, EC 1.1.1.133). Catalysed by dTDP-4-dehydrorhamnose reductase: rfbD (EO087_13805).

## Further reactions
  D-Glucose 1-phosphate <=> D-Glucose 6-phosphate (R08639, EC 5.4.2.2). Catalysed by phosphomannomutase / phosphoglucomutase: EO087_12315, EO087_14120.
  1D-myo-Inositol 3-phosphate => myo-Inositol. 1D-myo-Inositol 3-phosphate + H2O <=> myo-Inositol + Orthophosphate (R01187, EC 3.1.3.25). Catalysed by myo-inositol-1(or 4)-monophosphatase: EO087_04010.
  D-Glucose => D-Glucose 6-phosphate. ATP + D-Glucose <=> ADP + D-Glucose 6-phosphate (R00299, EC 2.7.1.2). Catalysed by glucokinase: glk (EO087_10740), glk (EO087_13990).

## Modules complete in this genome
  dTDP-L-Rha biosynthesis, Glc-1P => dTDP-L-Rha (M00793)
